One subsystem of Lactobacillus paracasei NRIC 0644 (Tjmoutinho/Lactobacillus), a genome-scale metabolic model of Lacticaseibacillus paracasei NRIC 0644: 4 reactions and 7 genes.
The model file names no subsystems; reactions are grouped by the subsystem or pathway that their identifiers have in BiGG, VMH, KEGG or MetaCyc, so a group may be only a fragment of its pathway.

reaction | equation | compartment | EC | gene rule | PMID
beta-D-Galactosyl-1,4-beta-D-glucosylceramide galactohydrolase | H2O + LacCer <-> Galactose + Glucocerebroside | cytosol | 3.2.1.23 | 1435038_._3_._peg_._3958 or 1435038_._3_._peg_._585 | -
beta-D-Galactosyl-1,4-beta-D-glucosylceramide galactohydrolase | H2O + LacCer <-> beta D-Galactose + Glucocerebroside | cytosol | 3.2.1.23 | 1435038_._3_._peg_._3958 or 1435038_._3_._peg_._585 | -
Sphingomyelin cholinephosphohydrolase | H2O + Sphingomyelin <-> H+ + Ceramide + Phosphocholine | cytosol | 3.1.4.12 | 1435038_._3_._peg_._2577 | -
Acylneuraminyl hydrolase | Neu5Ac + Cerebroside <-> H2O + GM4 | cytosol | 3.2.1.18 | 1435038_._3_._peg_._1226 or 1435038_._3_._peg_._4286 or 1435038_._3_._peg_._460 or 1435038_._3_._peg_._990 | -

Genes: 1435038_._3_._peg_._3958, 1435038_._3_._peg_._585, 1435038_._3_._peg_._2577, 1435038_._3_._peg_._1226, 1435038_._3_._peg_._4286, 1435038_._3_._peg_._460, 1435038_._3_._peg_._990

Subsystem: Sphingolipid metabolism